One subsystem of KBase model GCF_000092585.1, a genome-scale metabolic model of Mycoplasmoides gallisepticum str. R(low): 4 reactions and 3 genes.
The model file names no subsystems; reactions are grouped by the subsystem or pathway that their identifiers have in BiGG, VMH, KEGG or MetaCyc, so a group may be only a fragment of its pathway.

reaction | equation | compartment | EC | gene rule | PMID
L-Cysteine hydrogen-sulfide-lyase (deaminating; pyruvate-forming) | NH3 + Pyruvate + H+ + H2S => H2O + L-Cysteine | cytosol | 4.1.99.1, 4.4.1.1, 4.4.1.28 | - | -
5-Methyltetrahydrofolate:L-homocysteine S-methyltransferase | Homocysteine + 5-Methyltetrahydrofolate => L-Methionine + Tetrahydrofolate | cytosol | 2.1.1.13 | - | -
ATP:L-methionine S-adenosyltransferase | H2O + ATP + L-Methionine => Phosphate + PPi + S-Adenosyl-L-methionine + H+ | cytosol | 2.5.1.6 | MGA_RS02660 | -
L-methionine:oxidized-thioredoxin S-oxidoreductase | H2O + L-Methionine + trdox <=> L-Methionine S-oxide + trdrd | cytosol | 1.8.4.13, 1.8.4.14 | MGA_RS03905 and MGA_RS02720 | -

Subsystem: Cysteine and methionine metabolism